A KEGG organism pathway
Organism: Moraxella sp. DOX410 (Prokaryotes > Bacteria > other Gammaproteobacteria > Moraxella)
The steps and any description are KEGG's general ones. This genome's genes are matched to them by orthology.
Only part of this genome's gene assignments is listed here.

Reactions
3-Methyl-2-oxobutanoic acid => 2-Dehydropantoate. 5,10-Methylenetetrahydrofolate + 3-Methyl-2-oxobutanoic acid + H2O <=> Tetrahydrofolate + 2-Dehydropantoate (R01226, EC 2.1.2.11). Catalysed by 3-methyl-2-oxobutanoate hydroxymethyltransferase: panB (RNZ41_00320).
Pantetheine 4'-phosphate <=> Dephospho-CoA. ATP + Pantetheine 4'-phosphate <=> Diphosphate + Dephospho-CoA (R03035, EC 2.7.7.3). Catalysed by pantetheine-phosphate adenylyltransferase: coaD (RNZ41_07740).
(R)-Pantoate + beta-Alanine => Pantothenate. ATP + (R)-Pantoate + beta-Alanine <=> AMP + Diphosphate + Pantothenate (R02473, EC 6.3.2.1). Catalysed by pantoate--beta-alanine ligase: panC (RNZ41_00315).
Dephospho-CoA => CoA. ATP + Dephospho-CoA <=> ADP + CoA (R00130, EC 2.7.1.24). Catalysed by dephospho-CoA kinase: coaE (RNZ41_01150).
Pantetheine 4'-phosphate <=> Dephospho-CoA. Dephospho-CoA + H2O <=> Pantetheine 4'-phosphate + AMP (R03036, EC 3.6.1.9). Catalysed by nucleoside triphosphate diphosphatase: mazG (RNZ41_00340).
Pyruvate => (S)-2-Acetolactate. (S)-2-Acetolactate + CO2 <=> 2 Pyruvate (R00226, EC 2.2.1.6). Catalysed by acetolactate synthase I/II/III large subunit: RNZ41_06035; acetolactate synthase I/III small subunit: ilvN (RNZ41_06030).
(S)-2-Acetolactate => (R)-2,3-Dihydroxy-3-methylbutanoate. (R)-2,3-Dihydroxy-3-methylbutanoate + NADP+ <=> (S)-2-Acetolactate + NADPH + H+ (R04439, EC 1.1.1.86). Catalysed by ketol-acid reductoisomerase: ilvC (RNZ41_06025).
(R)-2,3-Dihydroxy-3-methylbutanoate => 3-Methyl-2-oxobutanoic acid. (R)-2,3-Dihydroxy-3-methylbutanoate <=> 3-Methyl-2-oxobutanoic acid + H2O (R04441, EC 4.2.1.9). Catalysed by dihydroxy-acid dehydratase: ilvD (RNZ41_04130).

The pathway described above: Pantothenate and CoA biosynthesis - Moraxella sp. DOX410
KEGG pathway mow00770
Class: Metabolism > Metabolism of cofactors and vitamins

Modules complete in this genome
Valine/isoleucine biosynthesis, pyruvate => valine / 2-oxobutanoate => isoleucine (M00019)
Pantothenate biosynthesis, valine/L-aspartate => pantothenate (M00119)
Coenzyme A biosynthesis, pantothenate => CoA (M00120)
